Cardiolipin Biosynthesis CL(10:0/12:0/13:0/25:0) (SMP0176476, PW178168)

Organism: Homo sapiens
Category: Metabolic

Description:
Cardiolipin (CL) is an important component of the inner mitochondrial membrane where it constitutes about 20% of the total lipid composition. It is essential for the optimal function of numerous enzymes that are involved in mitochondrial energy metabolism (Wikipedia). Cardiolipin biosynthesis occurs mainly in the mitochondria, but there also exists an alternative synthesis route for CDP-diacylglycerol that takes place in the endoplasmic reticulum. This second route may supplement this pathway. All membrane-localized enzymes are coloured dark green in the image. First, dihydroxyacetone phosphate (or glycerone phosphate) from glycolysis is used by the cytosolic enzyme glycerol-3-phosphate dehydrogenase [NAD(+)] to synthesize sn-glycerol 3-phosphate. Second, the mitochondrial outer membrane enzyme glycerol-3-phosphate acyltransferase esterifies an acyl-group to the sn-1 position of sn-glycerol 3-phosphate to form 1-acyl-sn-glycerol 3-phosphate (lysophosphatidic acid or LPA). Third, the enzyme 1-acyl-sn-glycerol-3-phosphate acyltransferase converts LPA into phosphatidic acid (PA or 1,2-diacyl-sn-glycerol 3-phosphate) by esterifying an acyl-group to the sn-2 position of the glycerol backbone. PA is then transferred to the inner mitochondrial membrane to continue cardiolipin synthesis. Fourth, magnesium-dependent phosphatidate cytidylyltransferase catalyzes the conversion of PA into CDP-diacylglycerol. Fifth, CDP-diacylglycerol--glycerol-3-phosphate 3-phosphatidyltransferase synthesizes phosphatidylglycerophosphate (PGP). Sixth, phosphatidylglycerophosphatase and protein-tyrosine phosphatase dephosphorylates PGP to form phosphatidylglycerol (PG). Last, cardiolipin synthase catalyzes the synthesis of cardiolipin by transferring a phosphatidyl group from a second CDP-diacylglycerol to PG. It requires a divalent metal cation cofactor.

Reactions among these elements:
1. Dihydroxyacetone phosphate + NADH => Glycerol 3-phosphate + NAD; catalyst: Glycerol-3-phosphate dehydrogenase [NAD(+)], cytoplasmic (GPD1)
2. Decanoyl-CoA + Glycerol 3-phosphate => Coenzyme A + LysoPA(10:0/0:0); catalyst: Glycerol-3-phosphate acyltransferase (GPAM), glycerol-3-phosphate acyltransferase
3. LysoPA(10:0/0:0) + Lauroyl-CoA => Coenzyme A + PA(10:0/12:0); catalyst: 1-Acyl-sn-glycerol-3-phosphate acyltransferase epsilon

Proteins:
Glycerol-3-phosphate dehydrogenase [NAD(+)], cytoplasmic (GPD1, P21695); 1-Acyl-sn-glycerol-3-phosphate acyltransferase epsilon (AGPAT5, Q9NUQ2); Phosphatidate cytidylyltransferase 2 (CDS2, O95674); CDP-diacylglycerol--glycerol-3-phosphate 3-phosphatidyltransferase, mitochondrial (PGS1, Q32NB8); Phosphatidylglycerophosphatase and protein-tyrosine phosphatase 1 (PTPMT1, Q8WUK0); Cardiolipin synthase (CRLS1, Q9UJA2); Glycerol-3-phosphate acyltransferase

Genes in the diagram:
GPAM

Metabolites:
CDP-DG(10:0/12:0); Coenzyme A; Cytidine monophosphate; Cytidine triphosphate; Decanoyl-CoA; Dihydroxyacetone phosphate; Glycerol 3-phosphate; Hydrogen Ion; Lauroyl-CoA; LysoPA(10:0/0:0); NAD; NADH; PA(10:0/12:0); PG(16:0/16:0); PGP(10:0/12:0); Phosphate; Pyrophosphate; Water

References:
PMID 16678169, PMID 21173190, PMID 22409430, PMID 18238778, PMID 16460752, PMID 24549054, PMID 7772607, PMID 14702039, PMID 17974005